A KEGG organism pathway
Organism: Listeria monocytogenes J1816 (serotype 4b) (Prokaryotes > Bacteria > Bacilli > Listeria)
Genes are placed on KEGG's reference pathway by orthology. The organism may not use every step.

Genes
LM220_21610: mevalonate kinase [K00869; EC 2.7.1.36]
LM220_12127: isocitrate dehydrogenase [K00031; EC 1.1.1.42]
LM220_11417: catalase [K03781; EC 1.11.1.6]
LM220_03167: superoxide dismutase [K04564; EC 1.15.1.1]

Name of this pathway: Peroxisome - Listeria monocytogenes J1816 (serotype 4b)
KEGG pathway lmoj04146
Class: Cellular Processes > Transport and catabolism
